Streptomycin biosynthesis in Secundilactobacillus malefermentans DSM 5705 = KCTC 3548
Subsystem of Lactobacillus malefermentans DSM 5705 = KCTC 3548 (Tjmoutinho/Lactobacillus), a genome-scale metabolic model of Secundilactobacillus malefermentans DSM 5705 = KCTC 3548. It holds 3 reactions and 4 genes.
The model file names no subsystems; reactions are grouped by the subsystem or pathway that their identifiers have in BiGG, VMH, KEGG or MetaCyc, so a group may be only a fragment of its pathway.

reaction | equation | compartment | EC | gene rule | PMID
1D-myo-Inositol 3-phosphate phosphohydrolase | H2O + Inositol 3-phosphate → Phosphate + L-Inositol | cytosol | 3.1.3.25 | 1122149_._3_._peg_._654 | -
ATP:streptomycin 6-phosphotransferase | ATP + Streptomycin ⇌ ADP + Streptomycin 6-phosphate | cytosol | 2.7.1.72 | 1122149_._3_._peg_._1932 or 1122149_._3_._peg_._4 | -
ATP:D-glucose 6-phosphotransferase | ATP + D-Glucose ⇌ ADP + H+ + D-glucose-6-phosphate | cytosol | 2.7.1.1, 2.7.1.2 | 1122149_._3_._peg_._1275 | -